Cardiolipin Biosynthesis CL(a-13:0/a-15:0/18:2(9Z,11Z)/i-13:0)[rac] (SMP0543381)

Organism: Bos taurus
Category: Metabolite Pathway / Metabolic
Propagated by homology from SMP0359497

Description:
Cardiolipin (CL) is an important component of the inner mitochondrial membrane where it constitutes about 20% of the total lipid composition. It is essential for the optimal function of numerous enzymes that are involved in mitochondrial energy metabolism (Wikipedia). Cardiolipin biosynthesis occurs mainly in the mitochondria, but there also exists an alternative synthesis route for CDP-diacylglycerol that takes place in the endoplasmic reticulum. This second route may supplement this pathway. All membrane-localized enzymes are coloured dark green in the image. First, dihydroxyacetone phosphate (or glycerone phosphate) from glycolysis is used by the cytosolic enzyme glycerol-3-phosphate dehydrogenase [NAD(+)] to synthesize sn-glycerol 3-phosphate. Second, the mitochondrial outer membrane enzyme glycerol-3-phosphate acyltransferase esterifies an acyl-group to the sn-1 position of sn-glycerol 3-phosphate to form 1-acyl-sn-glycerol 3-phosphate (lysophosphatidic acid or LPA). Third, the enzyme 1-acyl-sn-glycerol-3-phosphate acyltransferase converts LPA into phosphatidic acid (PA or 1,2-diacyl-sn-glycerol 3-phosphate) by esterifying an acyl-group to the sn-2 position of the glycerol backbone. PA is then transferred to the inner mitochondrial membrane to continue cardiolipin synthesis. Fourth, magnesium-dependent phosphatidate cytidylyltransferase catalyzes the conversion of PA into CDP-diacylglycerol. Fifth, CDP-diacylglycerol--glycerol-3-phosphate 3-phosphatidyltransferase synthesizes phosphatidylglycerophosphate (PGP). Sixth, phosphatidylglycerophosphatase and protein-tyrosine phosphatase dephosphorylates PGP to form phosphatidylglycerol (PG). Last, cardiolipin synthase catalyzes the synthesis of cardiolipin by transferring a phosphatidyl group from a second CDP-diacylglycerol to PG. It requires a divalent metal cation cofactor.

Reactions among these elements:
1. Dihydroxyacetone phosphate + NADH => Glycerol 3-phosphate + NAD; catalyst: Glycerol-3-phosphate dehydrogenase [NAD(+)], cytoplasmic (GPD1)
2. Anteisotridecanoyl-CoA + Glycerol 3-phosphate => Coenzyme A + LysoPA(a-13:0/0:0); catalyst: Glycerol-3-phosphate acyltransferase
3. LysoPA(a-13:0/0:0) + Anteisopentadecanoyl-CoA => PA(a-13:0/a-15:0) + Coenzyme A; catalyst: 1-Acyl-sn-glycerol-3-phosphate acyltransferase epsilon
4. Cytidine triphosphate + PA(a-13:0/a-15:0) => Pyrophosphate + CDP-DG(a-13:0/a-15:0); catalyst: Phosphatidate cytidylyltransferase 2
5. CDP-DG(a-13:0/a-15:0) + Glycerol 3-phosphate => PGP(a-13:0/a-15:0) + Cytidine monophosphate; catalyst: CDP-diacylglycerol--glycerol-3-phosphate 3-phosphatidyltransferase, mitochondrial

Proteins:
Glycerol-3-phosphate dehydrogenase [NAD(+)], cytoplasmic (GPD1, Q5EA88); Glycerol-3-phosphate dehydrogenase [NAD(+)], cytoplasmic (GPD1, Q2HJE6); Phosphatidate cytidylyltransferase 2 (CDS2, A0JNC1); CDP-diacylglycerol--glycerol-3-phosphate 3-phosphatidyltransferase, mitochondrial (PGS1, Q2KJ28); Glycerol-3-phosphate acyltransferase; 1-Acyl-sn-glycerol-3-phosphate acyltransferase epsilon; Phosphatidylglycerophosphatase and protein-tyrosine phosphatase 1; Cardiolipin synthase

Genes in the diagram:
GPAM, AGPAT4, PTPMT1, CRLS1

Metabolites:
Anteisopentadecanoyl-CoA; Anteisotridecanoyl-CoA; CDP-DG(18:2(9Z,11Z)/i-13:0); CDP-DG(a-13:0/a-15:0); Coenzyme A; Cytidine monophosphate; Cytidine triphosphate; Dihydroxyacetone phosphate; Glycerol 3-phosphate; Hydrogen Ion; LysoPA(a-13:0/0:0); NAD; NADH; PA(a-13:0/a-15:0); PG(16:0/16:0); PGP(a-13:0/a-15:0); Phosphate; Pyrophosphate; Water

References:
PMID 16305752, PMID 16276094, PMID 19393038